Lactobacillus ruminis CAG:367 (Tjmoutinho/Lactobacillus): Streptomycin biosynthesis
Organism: Ligilactobacillus ruminis CAG:367
7 reactions and 9 genes.
The model file names no subsystems; reactions are grouped by the subsystem or pathway that their identifiers have in BiGG, VMH, KEGG or MetaCyc, so a group may be only a fragment of its pathway.

1. dTTP:alpha-D-glucose-1-phosphate thymidylyltransferase (rxn01675_c), EC 2.7.7.24
   Glucose-1-phosphate + TTP ⇌ PPi + dTDPglucose  (cytosol)
   Genes: 1263085_._3_._peg_._1029 or 1263085_._3_._peg_._1030

2. dTDPglucose 4,6-hydro-lyase (rxn01997_c), EC 4.2.1.46
   dTDPglucose → H2O + dTDP-4-oxo-6-deoxy-D-glucose  (cytosol)
   Genes: 1263085_._3_._peg_._1031

3. dTDP-4-dehydro-6-deoxy-D-glucose 3,5-epimerase (rxn02000_c), EC 5.1.3.13
   dTDP-4-oxo-6-deoxy-D-glucose ⇌ dTDP-4-oxo-L-rhamnose  (cytosol)
   Genes: 1263085_._3_._peg_._1033

4. dTDP-6-deoxy-L-mannose:NADP+ 4-oxidoreductase (rxn02003_c), EC 1.1.1.133
   NADP + dTDP-rhamnose ⇌ NADPH + H+ + dTDP-4-oxo-L-rhamnose  (cytosol)
   Genes: 1263085_._3_._peg_._1032 or 1263085_._3_._peg_._1032

5. 1D-myo-Inositol 3-phosphate phosphohydrolase (rxn00883_c), EC 3.1.3.25
   H2O + Inositol 3-phosphate → Phosphate + L-Inositol  (cytosol)
   Genes: 1263085_._3_._peg_._1095

6. ATP:streptomycin 6-phosphotransferase (rxn01593_c), EC 2.7.1.72
   ATP + Streptomycin ⇌ ADP + Streptomycin 6-phosphate  (cytosol)
   Genes: 1263085_._3_._peg_._107 or 1263085_._3_._peg_._1502

7. ATP:D-glucose 6-phosphotransferase (rxn00216_c), EC 2.7.1.1, 2.7.1.2
   ATP + D-Glucose ⇌ ADP + H+ + D-glucose-6-phosphate  (cytosol)
   Genes: 1263085_._3_._peg_._1129

Genes: 1263085_._3_._peg_._1033, 1263085_._3_._peg_._1031, 1263085_._3_._peg_._1029, 1263085_._3_._peg_._1030, 1263085_._3_._peg_._1095, 1263085_._3_._peg_._107, 1263085_._3_._peg_._1502, 1263085_._3_._peg_._1129, 1263085_._3_._peg_._1032